One subsystem of AGORA2 Klebsiella pneumoniae ATCC BAA 2146, a genome-scale metabolic model of Klebsiella pneumoniae ATCC BAA 2146, version 2.01: 15 reactions and 44 genes.
Reactions are grouped by the subsystem they have in other AGORA2 strains.

1. S Propane 1 2 diol dehydratase, EC 4.2.1.28
   (S)-propane-1,2-diol => Water + Propanal  (cytoplasm)
   Genes: G000_RS08180 or G000_RS09860 or WP_002915744.1 or WP_002917676.1 or G000_RS08190 or G000_RS09850 or WP_002915750.1 or WP_002915746.1 or G000_RS08185 or G000_RS09855
   MetaNetX MNXR7633

2. 1,3-propanediol dehydrogenase, EC 1.1.1.202
   3-Hydroxypropanal + proton + Nicotinamide adenine dinucleotide - reduced => Propane-1,3-diol + Nicotinamide adenine dinucleotide  (cytoplasm)

3. 2-Hydroxybutyrate:NAD+ Oxidoreductase, EC 1.1.1.27
   2-Hydroxybutyrate + Nicotinamide adenine dinucleotide <=> 2-Oxobutanoate + proton + Nicotinamide adenine dinucleotide - reduced  (cytoplasm)
   Genes: WP_002904491.1 or G000_RS15430 or G000_RS05810 or G000_RS18010
   Rhea 36374; KEGG R01000; MetaNetX MNXR94796

4. 2-Oxobutanoate formate lyase, EC 2.3.1.54
   2-Oxobutanoate + Coenzyme A => Formate + Propanoyl-CoA  (cytoplasm)
   Genes: G000_RS21440 or G000_RS11410 or G000_RS20850 or G000_RS14710
   MetaNetX MNXR3938

5. 2-Methylcitrate Synthase, EC 2.3.3.5
   Water + Oxaloacetate + Propanoyl-CoA => 2-methylcitrate(3-) + Coenzyme A + proton  (cytoplasm)
   Genes: G000_RS03700
   Rhea 23783; KEGG R00931; MetaNetX MNXR101417

6. Propanoyl-CoA:FAD 2,3-oxidoreductase
   Flavin adenine dinucleotide oxidized + Propanoyl-CoA <=> Flavin adenine dinucleotide reduced + acryloyl-CoA(4-)  (cytoplasm)
   Genes: WP_004151338.1 or G000_RS24185 or G000_RS24175

7. Phosphate acetyltransferase, EC 2.3.1.8
   hydrogenphosphate + Propanoyl-CoA => Coenzyme A + Propanoyl phosphate  (cytoplasm)
   Genes: WP_002913722.1 or G000_RS12715 or WP_004200518.1
   MetaNetX MNXR4501

8. Propionate kinase, EC 2.7.2.1
   ADP + Propanoyl phosphate <=> ATP + Propionate  (cytoplasm)
   Genes: G000_RS14705 or WP_002913195.1 or G000_RS12720 or G000_RS14705 or WP_002915859.1 or G000_RS09775 or G000_RS14705 or WP_002915859.1
   MetaNetX MNXR4375

9. Acetate Coenzyme A Ligase (ADP-Forming), EC 6.2.1.13
   ATP + Coenzyme A + Propionate => ADP + hydrogenphosphate + Propanoyl-CoA  (cytoplasm)
   Genes: (G000_RS03275 or WP_002885145.1) and unknown gene
   MetaNetX MNXR95221

10. S 2 Methyl 3 oxopropanoyl CoA pyruvate carboxyltransferase
   (S)-methylmalonyl-CoA(5-) + Pyruvate <=> Oxaloacetate + Propanoyl-CoA  (cytoplasm)
   Genes: WP_002886928.1 or G000_RS02410
   MetaNetX MNXR84576

11. Malonyl CoA pyruvate carboxytransferase
   Malonyl-CoA + Pyruvate <=> Acetyl-CoA + Oxaloacetate  (cytoplasm)
   Genes: G000_RS02410 or WP_002886928.1
   MetaNetX MNXR14578

12. 3-Hydroxypropionate Dehydrogenase, EC 1.1.1.59
   3-hydroxypropionate + Nicotinamide adenine dinucleotide <=> proton + 3-oxopropanoate + Nicotinamide adenine dinucleotide - reduced  (cytoplasm)
   Genes: G000_RS18275
   MetaNetX MNXR161

13. 3-Oxopropanoate:NADP+ oxidoreductase (decarboxylating, CoA-acetylating)
   Coenzyme A + 3-oxopropanoate + Nicotinamide adenine dinucleotide phosphate <=> proton + Malonyl-CoA + Nicotinamide adenine dinucleotide phosphate - reduced  (cytoplasm)
   Genes: G000_RS06565 or G000_RS17290 or WP_002913227.1 or WP_002920570.1 or WP_004199947.1
   MetaNetX MNXR8994

14. Acetoacetyl Coenzyme A:Acetate Coa-Transferase, EC 6.2.1.16
   Acetoacetate + ATP + Coenzyme A => Acetoacetyl-CoA + AMP + Diphosphate  (cytoplasm)
   Genes: unknown gene and (WP_004150815.1 or WP_004225407.1 or G000_RS14550)
   Rhea 16120; KEGG R01357; MetaNetX MNXR95136

15. methylmalonyl-CoA epimerase, EC 5.1.99.1
   (R)-methylmalonyl-CoA(5-) <=> (S)-methylmalonyl-CoA(5-)  (cytoplasm)
   Genes: WP_004199967.1
   MetaNetX MNXR83385

Genes: G000_RS08180, G000_RS09860, WP_002915744.1, WP_002917676.1, G000_RS08190, G000_RS09850, WP_002915750.1, WP_002915746.1, G000_RS08185, G000_RS09855, WP_002904491.1, G000_RS15430, G000_RS05810, G000_RS18010, G000_RS18275, WP_004150815.1, WP_004225407.1, G000_RS14550, G000_RS03275, WP_002885145.1, G000_RS02410, WP_002886928.1, G000_RS03700, WP_004199967.1, G000_RS06565, G000_RS17290, WP_002913227.1, WP_002920570.1, WP_004199947.1, G000_RS21440, G000_RS11410, G000_RS20850, G000_RS14710, G000_RS14705, WP_002913195.1, G000_RS12720, WP_002915859.1, G000_RS09775, WP_004151338.1, G000_RS24185, G000_RS24175, WP_002913722.1, G000_RS12715, WP_004200518.1

Subsystem: Propanoate metabolism